1111729.3 (emmamglass/ProbioticsAndWomensHealth): Glycerolipid metabolism
Organism: Corynebacterium sputi DSM 45148
8 reactions and 21 genes.
The model file names no subsystems; reactions are grouped by the subsystem or pathway that their identifiers have in BiGG, VMH, KEGG or MetaCyc, so a group may be only a fragment of its pathway.
The model names genes by KEGG entries, such as gav:C5O27_03680. These are probably homologs, not this organism's own genes.

- Triglyceride + CoA ⇌ 1,2-Diacyl-sn-glycerol + Acyl-CoA in the cytosol. Acyl-Coa:1,2-Diacyl-Sn-Glycerol O-Acyltransferase (EC 2.3.1.20), encoded by gav:C5O27_03680 or cted:CTEST_01425 or roa:Pd630_LPD06323 or roa:Pd630_LPD06327 or cgy:CGLY_07310 or rey:O5Y_08840 or csph:CSPHI_11670.
- H2O + 1,2-Diacyl-sn-glycerol ⇌ Carboxylic acid + Glyceride + H+ in the cytosol. Diacylglycerol Acylhydrolase (EC 3.1.1.3, 3.1.1.79), encoded by csph:CSPHI_10335 or mab:MAB_4351 or cgy:CGLY_00865 or cter:A606_09940 or cuj:CUL131002_1848.
- H2O + Glyceride ⇌ Carboxylic acid + H+ + Glycerol in the cytosol. Monoacylglycerol Acylhydrolase (EC 3.1.1.23, 3.1.1.79), encoded by deh:cbdbA175 or shum:STHU_47390.
- ATP + Glycerol ⇌ ADP + H+ + Glycerol-3-phosphate in the cytosol. ATP:glycerol 3-phosphotransferase (EC 2.7.1.30), encoded by csph:CSPHI_09670.
- Glycerol-3-phosphate + H2O → Glycerol + Phosphate in the cytosol. Sn-Glycerol-3-Phosphate Phosphohydrolase (EC 3.1.3.21), encoded by sace:GIY23_11315 or cxe:FOB82_12920 or gpo:GPOL_c25970.
- ATP + 1,2-Diacyl-sn-glycerol ⇌ ADP + H+ + 1,2-diacyl-sn-glycerol 3-phosphate in the cytosol. ATP:1,2-diacylglycerol 3-phosphotransferase (EC 2.7.1.107), encoded by csph:CSPHI_08695 or stan:STA3757_19190.
- UDP-glucose + 1,2-Diacyl-sn-glycerol ⇌ Glcbeta1->3acyl2Gro + UDP in the cytosol. UDPglucose:1,2-diacylglycerol 3-D-glucosyltransferase (EC 2.4.1.157, 2.4.1.336), encoded by taci:TDSAC_0171.
- H2O + Triglyceride ⇌ 1,2-Diacyl-sn-glycerol + Fatty acid + H+ in the cytosol. Triacylglycerol acylhydrolase (EC 3.1.1.3), encoded by csph:CSPHI_10335 or mab:MAB_4351 or cgy:CGLY_00865 or cter:A606_09940 or cuj:CUL131002_1848.

Genes: sace:GIY23_11315, cxe:FOB82_12920, gpo:GPOL_c25970, gav:C5O27_03680, cted:CTEST_01425, roa:Pd630_LPD06323, roa:Pd630_LPD06327, cgy:CGLY_07310, rey:O5Y_08840, csph:CSPHI_11670, csph:CSPHI_10335, mab:MAB_4351, cgy:CGLY_00865, cter:A606_09940, cuj:CUL131002_1848, csph:CSPHI_08695, stan:STA3757_19190, csph:CSPHI_09670, deh:cbdbA175, shum:STHU_47390, taci:TDSAC_0171